AAA028I14 (joshamilton/Hamilton_acI_2017): Fatty acid biosynthesis
Organism: an organism or community that the file does not name
23 reactions and 4 genes.
The model file names no subsystems; reactions are grouped by the subsystem or pathway that their identifiers have in BiGG, VMH, KEGG or MetaCyc, so a group may be only a fragment of its pathway.

reaction | equation | compartment | EC | gene rule | PMID
Hexadecanoyl-[acyl-carrier protein]:malonyl-CoA | (2E)-Hexadecenoyl-[acp] → hexadecanoyl-acp | cytosol | 1.3.1.9, 2.3.1.86 | AAA028I14_CDS_1151 | -
(3R)-3-Hydroxyoctanoyl-[acyl-carrier-protein]:NADP+ oxidoreductase | (R)-3-Hydroxyoctanoyl-[acyl-carrier protein] ⇌ 3-oxooctanoyl-acp | cytosol | 1.1.1.100, 2.3.1.85, 2.3.1.86 | AAA028I14_CDS_1150 | -
(3R)-3-Hydroxytetradecanoyl-[acyl-carrier-protein]:NADP+ | HMA ⇌ 3-oxotetradecanoyl-acp | cytosol | 1.1.1.100, 2.3.1.85, 2.3.1.86 | AAA028I14_CDS_1150 | -
Dodecanoyl-[acyl-carrier protein]:malonyl-CoA | (2E)-Dodecenoyl-[acp] → Dodecanoyl-ACP | cytosol | 1.3.1.9, 2.3.1.86 | AAA028I14_CDS_1151 | -
dodecanoyl-[acyl-carrier-protein]:malonyl-[acyl-carrier-protein] | Dodecanoyl-ACP + Malonyl-acyl-carrierprotein- → 3-oxotetradecanoyl-acp + ACP | cytosol | 2.3.1.179, 2.3.1.180, 2.3.1.41 | unknown gene and AAA028I14_CDS_872 | -
acetyl-CoA:[acyl-carrier-protein] S-acetyltransferase | ACP ⇌ Acetyl-ACP | cytosol | 2.3.1.179, 2.3.1.180, 2.3.1.38 | unknown gene and AAA028I14_CDS_872 | -
Acyl-[acyl-carrier-protein]:malonyl-[acyl-carrier-protein] | Malonyl-acyl-carrierprotein- + Acetyl-ACP → Acetoacetyl-ACP + ACP | cytosol | 2.3.1.179, 2.3.1.180, 2.3.1.41 | unknown gene and AAA028I14_CDS_872 | -
(3R)-3-Hydroxybutanoyl-[acyl-carrier protein]:NADP+ oxidoreductase | (R)-3-Hydroxybutanoyl-[acyl-carrier protein] ⇌ Acetoacetyl-ACP | cytosol | 1.1.1.100, 2.3.1.85, 2.3.1.86 | AAA028I14_CDS_1150 | -
Butyryl-[acyl-carrier protein]:malonyl-CoA | But-2-enoyl-[acyl-carrier protein] → Butyryl-ACP | cytosol | 1.3.1.9, 2.3.1.86 | AAA028I14_CDS_1151 | -
butyryl-[acyl-carrier protein]:malonyl-[acyl-carrier-protein] | Butyryl-ACP + Malonyl-acyl-carrierprotein- → 3-Oxohexanoyl-[acp] + ACP | cytosol | 2.3.1.179, 2.3.1.180, 2.3.1.41 | unknown gene and AAA028I14_CDS_872 | -
(3R)-3-Hydroxyhexanoyl-[acyl-carrier-protein]:NADP+ oxidoreductase | D-3-Hydroxyhexanoyl-[acp] ⇌ 3-Oxohexanoyl-[acp] | cytosol | 1.1.1.100, 2.3.1.85, 2.3.1.86 | AAA028I14_CDS_1150 | -
(3R)-3-Hydroxydodecanoyl-[acyl-carrier-protein]:NADP+ oxidoreductase | D-3-Hydroxydodecanoyl-[acp] ⇌ 3-oxododecanoyl-acp | cytosol | 1.1.1.100, 2.3.1.85, 2.3.1.86 | AAA028I14_CDS_1150 | -
(3R)-3-Hydroxypalmitoyl-[acyl-carrier-protein]:NADP+ oxidoreductase | R-3-hydroxypalmitoyl-acyl-carrierprotein- ⇌ 3-oxohexadecanoyl-acp | cytosol | 1.1.1.100, 2.3.1.85, 2.3.1.86 | AAA028I14_CDS_1150 | -
Octanoyl-[acyl-carrier protein]:malonyl-CoA | (2E)-Octenoyl-[acp] → Octanoyl-ACP | cytosol | 1.3.1.9, 2.3.1.86 | AAA028I14_CDS_1151 | -
Octanoyl-[acyl-carrier protein]:malonyl-[acyl-carrier-protein] | Octanoyl-ACP + Malonyl-acyl-carrierprotein- → 3-oxodecanoyl-acp + ACP | cytosol | 2.3.1.179, 2.3.1.180, 2.3.1.41 | unknown gene and AAA028I14_CDS_872 | -
(3R)-3-Hydroxydecanoyl-[acyl-carrier-protein]:NADP+ oxidoreductase | (R)-3-Hydroxydecanoyl-[acyl-carrier protein] ⇌ 3-oxodecanoyl-acp | cytosol | 1.1.1.100, 2.3.1.85, 2.3.1.86 | AAA028I14_CDS_1150 | -
Tetradecanoyl-[acyl-carrier protein]:malonyl-CoA | (2E)-Tetradecenoyl-[acp] → Myristoyl-ACP | cytosol | 1.3.1.9, 2.3.1.86 | AAA028I14_CDS_1151 | -
Tetradecanoyl-[acyl-carrier protein]:malonyl-[acyl-carrier-protein] | Myristoyl-ACP + Malonyl-acyl-carrierprotein- → 3-oxohexadecanoyl-acp + ACP | cytosol | 2.3.1.179, 2.3.1.180, 2.3.1.41 | unknown gene and AAA028I14_CDS_872 | -
Hexanoyl-[acyl-carrier protein]:malonyl-CoA | (2E)-Hexenoyl-[acp] → Hexanoyl-ACP | cytosol | 1.3.1.9, 2.3.1.86 | AAA028I14_CDS_1151 | -
hexanoyl-[acyl-carrier protein]:malonyl-[acyl-carrier-protein] | Hexanoyl-ACP + Malonyl-acyl-carrierprotein- → 3-oxooctanoyl-acp + ACP | cytosol | 2.3.1.179, 2.3.1.180, 2.3.1.41 | unknown gene and AAA028I14_CDS_872 | -
Palmitate:CoA ligase (AMP-forming) | Palmitate → Palmitoyl-CoA | cytosol | 6.2.1.3 | AAA028I14_CDS_1279 | -
Decanoyl-[acyl-carrier protein]:malonyl-CoA | (2E)-Decenoyl-[acp] → Decanoyl-ACP | cytosol | 1.3.1.9, 2.3.1.86 | AAA028I14_CDS_1151 | -
Decanoyl-[acyl-carrier protein]:malonyl-[acyl-carrier-protein] | Decanoyl-ACP + Malonyl-acyl-carrierprotein- → 3-oxododecanoyl-acp + ACP | cytosol | 2.3.1.179, 2.3.1.180, 2.3.1.41 | unknown gene and AAA028I14_CDS_872 | -